# Glycolysis / Gluconeogenesis - Escherichia coli O8 IAI1 (commensal)
KEGG pathway ecr00010
Organism: Escherichia coli O8 IAI1 (commensal) (Prokaryotes > Bacteria > Enterobacteria > Escherichia)
Derived from the reference map by orthology, which does not show that the pathway is active here.
Class: Metabolism > Carbohydrate metabolism

Glycolysis is the process of converting glucose into pyruvate and generating small amounts of ATP (energy) and NADH (reducing power). It is a central pathway that produces important precursor metabolites: six-carbon compounds of glucose-6P and fructose-6P and three-carbon compounds of glycerone-P, glyceraldehyde-3P, glycerate-3P, phosphoenolpyruvate, and pyruvate. Acetyl-CoA, another important precursor metabolite, is produced by oxidative decarboxylation of pyruvate. When the enzyme genes of this pathway are examined in completely sequenced genomes, the reaction steps of three-carbon compounds from glycerone-P to pyruvate form a conserved core module, which is found in almost all organisms and which sometimes contains operon structures in bacterial genomes. Gluconeogenesis is a synthesis pathway of glucose from noncarbohydrate precursors. It is essentially a reversal of glycolysis with minor variations of alternative paths.

Glycolysis (Embden-Meyerhof pathway), glucose => pyruvate (module M00001, complete in this genome):
1) alpha-D-Glucose => alpha-D-Glucose 6-phosphate. ATP + alpha-D-Glucose <=> ADP + alpha-D-Glucose 6-phosphate (R01786, EC 2.7.1.2). Catalysed by glucokinase: glk (ECIAI1_2454).
2) alpha-D-Glucose 6-phosphate <=> D-Fructose 6-phosphate (R13199, EC 5.3.1.9). Catalysed by glucose-6-phosphate isomerase: pgi (ECIAI1_4250).
3) D-Fructose 6-phosphate => D-Fructose 1,6-bisphosphate. ATP + D-Fructose 6-phosphate <=> ADP + D-Fructose 1,6-bisphosphate (R00756, EC 2.7.1.11). Catalysed by 6-phosphofructokinase 1: pfkA (ECIAI1_4121); 6-phosphofructokinase 2: pfkB (ECIAI1_1781).
4) D-Fructose 1,6-bisphosphate <=> Glycerone phosphate + D-Glyceraldehyde 3-phosphate (R01068, EC 4.1.2.13). Catalysed by fructose-bisphosphate aldolase, class II: fbaA (ECIAI1_3045); fructose-bisphosphate aldolase, class I: fbaB (ECIAI1_2171).
5) Glycerone phosphate <=> D-Glyceraldehyde 3-phosphate. D-Glyceraldehyde 3-phosphate <=> Glycerone phosphate (R01015, EC 5.3.1.1). Catalysed by triosephosphate isomerase (TIM): tpiA (ECIAI1_4124).
6) D-Glyceraldehyde 3-phosphate <=> 3-Phospho-D-glyceroyl phosphate. D-Glyceraldehyde 3-phosphate + Orthophosphate + NAD+ <=> 3-Phospho-D-glyceroyl phosphate + NADH + H+ (R01061, EC 1.2.1.12). Catalysed by glyceraldehyde 3-phosphate dehydrogenase (phosphorylating): gapC (ECIAI1_1411), gapA (ECIAI1_1843).
7) 3-Phospho-D-glyceroyl phosphate <=> 3-Phospho-D-glycerate. ATP + 3-Phospho-D-glycerate <=> ADP + 3-Phospho-D-glyceroyl phosphate (R01512, EC 2.7.2.3). Catalysed by phosphoglycerate kinase: pgk (ECIAI1_3046).
8) 3-Phospho-D-glycerate <=> 2-Phospho-D-glycerate. 2-Phospho-D-glycerate <=> 3-Phospho-D-glycerate (R01518, EC 5.4.2.11, 5.4.2.12). Catalysed by 2,3-bisphosphoglycerate-dependent phosphoglycerate mutase: gpmA (ECIAI1_0723); 2,3-bisphosphoglycerate-independent phosphoglycerate mutase: gpmI (ECIAI1_3785); 2,3-bisphosphoglycerate-dependent phosphoglycerate mutase: ytjC (ECIAI1_4620).
9) 2-Phospho-D-glycerate <=> Phosphoenolpyruvate. 2-Phospho-D-glycerate <=> Phosphoenolpyruvate + H2O (R00658, EC 4.2.1.11). Catalysed by enolase 1/2/3: eno (ECIAI1_2887).
10) Phosphoenolpyruvate => Pyruvate. ATP + Pyruvate <=> ADP + Phosphoenolpyruvate (R00200, EC 2.7.1.40). Catalysed by pyruvate kinase: pykF (ECIAI1_1728), pykA (ECIAI1_1927).

Gluconeogenesis, oxaloacetate => fructose-6P (module M00003, complete in this genome):
1) Oxaloacetate => Phosphoenolpyruvate. ATP + Oxaloacetate <=> ADP + Phosphoenolpyruvate + CO2 (R00341, EC 4.1.1.49). Catalysed by phosphoenolpyruvate carboxykinase (ATP): pck (ECIAI1_3544).
2) Phosphoenolpyruvate <=> 2-Phospho-D-glycerate. Reaction R00658 (eno), as in step 9 of module M00001.
3) 2-Phospho-D-glycerate <=> 3-Phospho-D-glycerate. Reaction R01518 (gpmA, gpmI, ytjC), as in step 8 of module M00001.
4) 3-Phospho-D-glycerate <=> 3-Phospho-D-glyceroyl phosphate. Reaction R01512 (pgk), as in step 7 of module M00001.
5) 3-Phospho-D-glyceroyl phosphate <=> D-Glyceraldehyde 3-phosphate. Reaction R01061 (gapC, gapA), as in step 6 of module M00001.
6) D-Glyceraldehyde 3-phosphate <=> Glycerone phosphate. Reaction R01015 (tpiA), as in step 5 of module M00001.
7) Glycerone phosphate + D-Glyceraldehyde 3-phosphate <=> D-Fructose 1,6-bisphosphate. Reaction R01068 (fbaA, fbaB), as in step 4 of module M00001.
8) D-Fructose 1,6-bisphosphate => D-Fructose 6-phosphate. D-Fructose 1,6-bisphosphate + H2O <=> D-Fructose 6-phosphate + Orthophosphate (R00762, EC 3.1.3.11). Catalysed by fructose-1,6-bisphosphatase II: yggF (ECIAI1_3055), glpX (ECIAI1_4130); fructose-1,6-bisphosphatase I: fbp (ECIAI1_4464).

Pyruvate oxidation, pyruvate => acetyl-CoA (module M00307, complete in this genome):
1) Pyruvate + Thiamin diphosphate => 2-(alpha-Hydroxyethyl)thiamine diphosphate. Pyruvate + Thiamin diphosphate <=> 2-(alpha-Hydroxyethyl)thiamine diphosphate + CO2 (R00014, EC 1.2.4.1). Catalysed by pyruvate dehydrogenase E1 component: aceE (ECIAI1_0112).
2) 2-(alpha-Hydroxyethyl)thiamine diphosphate + Enzyme N6-(lipoyl)lysine <=> [Dihydrolipoyllysine-residue acetyltransferase] S-acetyldihydrolipoyllysine + Thiamin diphosphate (R03270, EC 1.2.4.1). Catalysed by pyruvate dehydrogenase E1 component: aceE.
3) [Dihydrolipoyllysine-residue acetyltransferase] S-acetyldihydrolipoyllysine <=> Acetyl-CoA + Enzyme N6-(dihydrolipoyl)lysine. Acetyl-CoA + Enzyme N6-(dihydrolipoyl)lysine <=> CoA + [Dihydrolipoyllysine-residue acetyltransferase] S-acetyldihydrolipoyllysine (R02569, EC 2.3.1.12). Catalysed by pyruvate dehydrogenase E2 component (dihydrolipoyllysine-residue acetyltransferase): aceF (ECIAI1_0113).
- Alternative to steps 1-3: Pyruvate => Acetyl-CoA. Pyruvate + CoA + NAD+ <=> Acetyl-CoA + CO2 + NADH + H+ (R00209, EC 1.2.1.104). Catalysed by pyruvate dehydrogenase E1 component: aceE; dihydrolipoyl dehydrogenase: lpd (ECIAI1_0114); pyruvate dehydrogenase E2 component (dihydrolipoyllysine-residue acetyltransferase): aceF. Alternatively: 2 Reduced ferredoxin + Acetyl-CoA + CO2 + 2 H+ <=> 2 Oxidized ferredoxin + Pyruvate + CoA (R01196, EC 1.2.7.1). Catalysed by pyruvate-ferredoxin/flavodoxin oxidoreductase: ydbK (ECIAI1_1377). Alternatively: Pyruvate + CoA + Oxidized flavodoxin <=> Acetyl-CoA + CO2 + Reduced flavodoxin (R10866, EC 1.2.8.1). Catalysed by pyruvate-ferredoxin/flavodoxin oxidoreductase: ydbK.
4) Enzyme N6-(dihydrolipoyl)lysine <=> Enzyme N6-(lipoyl)lysine. Enzyme N6-(dihydrolipoyl)lysine + NAD+ <=> Enzyme N6-(lipoyl)lysine + NADH + H+ (R07618, EC 1.8.1.4). Catalysed by dihydrolipoyl dehydrogenase: lpd.

Further reactions:
- alpha-D-Glucose <=> beta-D-Glucose (R01602, EC 5.1.3.3). Catalysed by aldose 1-epimerase: galM (ECIAI1_0724), yihR (ECIAI1_4079).
- beta-D-Glucose => beta-D-Glucose 6-phosphate. ATP + beta-D-Glucose <=> ADP + beta-D-Glucose 6-phosphate (R01600, EC 2.7.1.2). Catalysed by glucokinase: glk.
- alpha-D-Glucose 6-phosphate <=> beta-D-Glucose 6-phosphate (R02739, EC 5.1.3.15, 5.3.1.9). Catalysed by glucose-6-phosphate 1-epimerase: yeaD (ECIAI1_1844); glucose-6-phosphate isomerase: pgi.
- alpha-D-Glucose 6-phosphate <=> beta-D-Fructose 6-phosphate (R02740, EC 5.3.1.9). Catalysed by glucose-6-phosphate isomerase: pgi.
- Pyruvate <=> Phosphoenolpyruvate. ATP + Pyruvate + H2O <=> AMP + Phosphoenolpyruvate + Orthophosphate (R00199, EC 2.7.9.2). Catalysed by pyruvate, water dikinase: pps (ECIAI1_1756).
- Acetate => Acetyl-CoA. ATP + Acetate + CoA <=> AMP + Diphosphate + Acetyl-CoA (R00235, EC 6.2.1.1). Catalysed by acetyl-CoA synthetase: acs (ECIAI1_4302).
- Acetaldehyde <=> Acetate. Acetaldehyde + NADP+ + H2O <=> Acetate + NADPH + H+ (R00711, EC 1.2.1.-). Catalysed by aldehyde dehydrogenase: aldB (ECIAI1_3756).
- Ethanol <=> Acetaldehyde. Ethanol + NADP+ <=> Acetaldehyde + NADPH + H+ (R00746, EC 1.1.1.2). Catalysed by alcohol/geraniol dehydrogenase (NADP+): yjgB (ECIAI1_4495); alcohol dehydrogenase (NADP+): yahK (ECIAI1_0327).
- Ethanol <=> Acetaldehyde. Ethanol + NAD+ <=> Acetaldehyde + NADH + H+ (R00754, EC 1.1.1.1). Catalysed by S-(hydroxymethyl)glutathione dehydrogenase / alcohol dehydrogenase: frmA (ECIAI1_0357); alcohol dehydrogenase: eutG (ECIAI1_2501); acetaldehyde dehydrogenase / alcohol dehydrogenase: adhE (ECIAI1_1259); alcohol dehydrogenase, propanol-preferring: adhP (ECIAI1_1482); alcohol dehydrogenase: yiaY (ECIAI1_3757).
- D-Glucose 1-phosphate => alpha-D-Glucose. D-Glucose 1-phosphate + H2O <=> alpha-D-Glucose + Orthophosphate (R00947, EC 3.1.3.10). Catalysed by glucose-1-phosphatase: agp (ECIAI1_1046); glucose-1-phosphatase: yihX (ECIAI1_4085).
- D-Glucose 1-phosphate <=> alpha-D-Glucose 6-phosphate (R00959, EC 5.4.2.2). Catalysed by phosphoglucomutase: pgm (ECIAI1_0667).
- D-Glucose => alpha-D-Glucose 6-phosphate. Protein N(pi)-phospho-L-histidine + D-Glucose <=> Protein histidine + alpha-D-Glucose 6-phosphate (R02738, EC 2.7.1.199). Catalysed by sugar PTS system EIIA component: crr (ECIAI1_2475); glucose PTS system EIICB or EIICBA component: ptsG (ECIAI1_1137); maltose/glucose PTS system EIICB component: malX (ECIAI1_1672).
- Salicin => Salicin 6-phosphate. Protein N(pi)-phospho-L-histidine + Salicin <=> Protein histidine + Salicin 6-phosphate (R04394, EC 2.7.1.-). Catalysed by beta-glucoside (arbutin/salicin/cellobiose) PTS system EIICB component: ascF (ECIAI1_2807); sugar PTS system EIIA component: crr.
- Salicin 6-phosphate => beta-D-Glucose 6-phosphate. Salicin 6-phosphate + H2O <=> Salicyl alcohol + beta-D-Glucose 6-phosphate (R05134, EC 3.2.1.86). Catalysed by 6-phospho-beta-glucosidase: chbF (ECIAI1_1794); 6-phospho-beta-glucosidase: ECIAI1_1546, ascB (ECIAI1_2808), bglA (ECIAI1_3020), bglB (ECIAI1_3901).
- Arbutin => Arbutin 6-phosphate. Protein N(pi)-phospho-L-histidine + Arbutin <=> Protein histidine + Arbutin 6-phosphate (R05132, EC 2.7.1.-). Catalysed by beta-glucoside (arbutin/salicin/cellobiose) PTS system EIICB component: ascF; sugar PTS system EIIA component: crr.
- Arbutin 6-phosphate => beta-D-Glucose 6-phosphate. Arbutin 6-phosphate + H2O <=> Hydroquinone + beta-D-Glucose 6-phosphate (R05133, EC 3.2.1.86). Catalysed by 6-phospho-beta-glucosidase: chbF; 6-phospho-beta-glucosidase: ECIAI1_1546, ascB, bglA, bglB.

Compounds on the reference map, across all species:
Pyruvate; Acetyl-CoA; D-Glucose; Acetate; Oxaloacetate; Thiamin diphosphate; Phosphoenolpyruvate; Acetaldehyde; D-Fructose 6-phosphate; D-Glucose 1-phosphate; Glycerone phosphate; D-Glyceraldehyde 3-phosphate; (S)-Lactate; 3-Phospho-D-glycerate; beta-D-Glucose; 3-Phospho-D-glyceroyl phosphate; alpha-D-Glucose; D-Fructose 1,6-bisphosphate; Ethanol; 2-Phospho-D-glycerate; alpha-D-Glucose 6-phosphate; 2,3-Bisphospho-D-glycerate; beta-D-Glucose 6-phosphate; Salicin; 2-(alpha-Hydroxyethyl)thiamine diphosphate; Arbutin; Arbutin 6-phosphate; Salicin 6-phosphate; Enzyme N6-(lipoyl)lysine; Enzyme N6-(dihydrolipoyl)lysine; [Dihydrolipoyllysine-residue acetyltransferase] S-acetyldihydrolipoyllysine

Modules complete in this genome:
- Glycolysis, core module involving three-carbon compounds (M00002)
- Gluconeogenesis, oxaloacetate => fructose-6P (M00003)
- Glycolysis (Embden-Meyerhof pathway), glucose => pyruvate (M00001)
- Pyruvate oxidation, pyruvate => acetyl-CoA (M00307)

Related pathways:
- Citrate cycle (TCA cycle); Pentose phosphate pathway; Starch and sucrose metabolism; Pyruvate metabolism; Propanoate metabolism; Carbon fixation by Calvin cycle
